# De Novo Triacylglycerol Biosynthesis TG(15:0/20:3(5Z,8Z,11Z)/22:5(7Z,10Z,13Z,16Z,19Z)) (SMP0089039, PW090058)

Organism: Rattus norvegicus
Category: Metabolic

## Description
A triglyceride (TG, triacylglycerol, TAG, or triacylglyceride) is an ester derived from glycerol and three fatty acids. Triglycerides are the main constituents of body fat in humans and other animals, as well as vegetable fat. They are also present in the blood to enable the bidirectional transference of adipose fat and blood glucose from the liver, and are a major component of human skin oils (Wikipedia). De novo biosynthesis of triglycerides is also known as the phosphatidic acid pathway, and it is mainly associated with the liver and adipose tissue. All membrane-localized enzymes are coloured dark green in the image. First, dihydroxyacetone phosphate (or glycerone phosphate) from glycolysis is used by the cytosolic enzyme glycerol-3-phosphate dehydrogenase [NAD(+)] to synthesize sn-glycerol 3-phosphate. Second, the mitochondrial outer membrane enzyme glycerol-3-phosphate acyltransferase esterifies an acyl-group to the sn-1 position of sn-glycerol 3-phosphate to form 1-acyl-sn-glycerol 3-phosphate (lysophosphatidic acid or LPA). The next three steps are localized to the endoplasmic reticulum membrane. The enzyme 1-acyl-sn-glycerol-3-phosphate acyltransferase converts LPA into phosphatidic acid (1,2-diacyl-sn-glycerol 3-phosphate) by esterifying an acyl-group to the sn-2 position of the glycerol backbone. Next, magnesium-dependent phosphatidate phosphatase catalyzes the conversion of phosphatidic acid into diacylglycerol. Last, the enzyme diacylglycerol O-acyltransferase synthesizes triacylglycerol from diacylglycerol and a fatty acyl-CoA.

## Proteins
Glycerol-3-phosphate dehydrogenase [NAD(+)] (Gpd1l, D3ZAP9); Glycerol-3-phosphate acyltransferase 2, mitochondrial (Gpat2, D3ZI76); 1-acylglycerol-3-phosphate O-acyltransferase 1; Lipin 2; Diacylglycerol O-acyltransferase 1 (Dgat1, Q9ERM3)

## Metabolites
Clupanodonoyl-CoA; Coenzyme A; DG(15:0/20:3(5Z,8Z,11Z)/0:0); Dihydroxyacetone phosphate; Glycerol 3-phosphate; Hydrogen Ion; LPA(15:0/0:0); Meadoyl-CoA; NAD; NADH; PA(15:0/20:3(5Z,8Z,11Z)); Pentadecanoyl-CoA; Phosphate; TG(15:0/20:3(5Z,8Z,11Z)/22:5(7Z,10Z,13Z,16Z,19Z)); Water

## Reactions
1. NADH + Dihydroxyacetone phosphate + Hydrogen Ion => NAD + Glycerol 3-phosphate; enzyme: Glycerol-3-phosphate dehydrogenase [NAD(+)], cytoplasmic (Gpd1l)
2. Pentadecanoyl-CoA + Glycerol 3-phosphate => Coenzyme A + LPA(15:0/0:0); enzyme: Glycerol-3-phosphate acyltransferase 2, mitochondrial (Gpat2)
3. Transport: LPA(15:0/0:0) [Mitochondrial Outer Membrane] => LPA(15:0/0:0) [Endoplasmic Reticulum Membrane]
4. LPA(15:0/0:0) + Meadoyl-CoA => Coenzyme A + PA(15:0/20:3(5Z,8Z,11Z)); enzyme: 1-acylglycerol-3-phosphate O-acyltransferase 1
5. Water + PA(15:0/20:3(5Z,8Z,11Z)) => DG(15:0/20:3(5Z,8Z,11Z)/0:0) + Phosphate; enzyme: Lipin 2
6. Clupanodonoyl-CoA + DG(15:0/20:3(5Z,8Z,11Z)/0:0) => Coenzyme A + TG(15:0/20:3(5Z,8Z,11Z)/22:5(7Z,10Z,13Z,16Z,19Z)); enzyme: Diacylglycerol O-acyltransferase (Dgat1)

## Linked pathways
Glycolysis via Dihydroxyacetone phosphate